One subsystem of Path2Models BMID000000141665, a genome-scale metabolic model of Anaplasma marginale (strain St. Maries): 6 reactions and 3 genes.
The model assigns no subsystems; reactions are grouped by the KEGG pathway of their KEGG reaction, so a group may be only a fragment of its pathway. Arrows are two-way because the pipeline did not curate directions.

1. D-fructose-1,6-bisphosphate D-glyceraldehyde-3-phosphate-lyase (glycerone-phosphate-forming), EC 4.1.2.13
   D-fructofuranose 1,6-bisphosphate(4-) ⇌ D-glyceraldehyde 3-phosphate + glycerone phosphate  (intracellular)
   Genes: AM1194
   KEGG R01068, R01070

2. D-glyceraldehyde-3-phosphate aldose-ketose-isomerase, EC 5.3.1.1
   glycerone phosphate ⇌ D-glyceraldehyde 3-phosphate  (intracellular)
   Genes: AM559
   KEGG R01015

3. D-Fructose 1-phosphate D-glyceraldehyde-3-phosphate-lyase, EC 4.1.2.13
   D-glyceraldehyde + glycerone phosphate ⇌ D-fructofuranose 1-phosphate(2-)  (intracellular)
   Genes: AM1194
   KEGG R02568

4. D-Fructose-1,6-bisphosphate 1-phosphohydrolase, EC 3.1.3.11
   H2O + D-fructofuranose 1,6-bisphosphate(4-) ⇌ beta-D-fructofuranose 6-phosphate(2-) + phosphate  (intracellular)
   Genes: AM964
   KEGG R00762, R04780

5. ATP:D-fructose-6-phosphate 1-phosphotransferase, EC 2.7.1.11
   H(+) + D-fructofuranose 1,6-bisphosphate(4-) + ADP ⇌ ATP + beta-D-fructofuranose 6-phosphate(2-)  (intracellular)
   Genes: AM964
   KEGG R00756, R04779

6. diphosphate:D-fructose-6-phosphate 1-phosphotransferase, EC 2.7.1.90
   H(+) + D-fructofuranose 1,6-bisphosphate(4-) + phosphate ⇌ diphosphate(3-) + beta-D-fructofuranose 6-phosphate(2-)  (intracellular)
   Genes: AM964
   KEGG R00764, R02073

Subsystem: Fructose and mannose metabolism